Fatty Acid Metabolism in an organism or community that the file does not name
Subsystem of H_parainfluenzae (behzadk/ParaGEM), a genome-scale metabolic model of an organism or community that the file does not name. It holds 4 reactions.
The model file names no subsystems; reactions are grouped by the subsystem or pathway that their identifiers have in BiGG, VMH, KEGG or MetaCyc, so a group may be only a fragment of its pathway.

- ATP + 9 CoA + 7 FAD + 8 H2O + 8 NAD+ + Octadecenoate (n-C18:1) -> 9 Acetyl-CoA + AMP + 7 FADH2 + 8 H+ + 8 NADH + Diphosphate in the cytosol. FAO10, no gene assigned.
- H2O + Phosphatidylethanolamine (dihexadecanoyl, n-C16:0) -> 2-Acyl-sn-glycero-3-phosphoethanolamine (n-C16:0) + H+ + Hexadecanoate (n-C16:0) in the cytosol. PLIPA1E160 (EC 3.1.1.32), no gene assigned.
- H2O + Phosphatidylethanolamine (dioctadecanoyl, n-C18:0) -> 2-Acyl-sn-glycero-3-phosphoethanolamine (n-C18:0) + H+ + Octadecanoate (n-C18:0) in the cytosol. PLIPA1E180 (EC 3.1.1.32), no gene assigned.
- ATP + 9 CoA + 8 FAD + 8 H2O + 8 NAD+ + Octadecanoate (n-C18:0) -> 9 Acetyl-CoA + AMP + 8 FADH2 + 8 H+ + 8 NADH + Diphosphate in the cytosol. Fatty acid oxidation (octadecanoate), no gene assigned.